One subsystem of Gut microbiome atlas model msp_0422, a genome-scale metabolic model of Romboutsia timonensis (metagenomic species pangenome msp_0422): 7 reactions.
The model file names no subsystems; reactions are grouped by the subsystem or pathway that their identifiers have in BiGG, VMH, KEGG or MetaCyc, so a group may be only a fragment of its pathway.

- ATP + D-Glucose -> ADP + D-glucose-6-phosphate in the cytosol. ATP:D-glucose 6-phosphotransferase (EC 2.7.1.1, 2.7.1.2), no gene assigned.
- NADH + H+ + 2-Inosose -> NAD + L-Inositol in the cytosol. myo-Inositol:NAD+ 2-oxidoreductase (EC 1.1.1.18), no gene assigned.
- H2O + Inositol 3-phosphate -> Phosphate + H+ + L-Inositol in the cytosol. 1D-myo-Inositol 3-phosphate phosphahydrolase (EC 3.1.3.25), no gene assigned.
- Glucose-1-phosphate + TTP <-> PPi + dTDPglucose in the cytosol. dTTP:alpha-D-glucose-1-phosphate thymidylyltransferase (EC 2.7.7.24, 2.7.7.33), no gene assigned.
- dTDPglucose -> H2O + dTDP-4-oxo-6-deoxy-D-glucose in the cytosol. dTDPglucose 4,6-hydro-lyase (EC 4.2.1.46), no gene assigned.
- dTDP-4-oxo-6-deoxy-D-glucose <-> dTDP-4-oxo-L-rhamnose in the cytosol. dTDP-4-dehydro-6-deoxy-D-glucose 3,5-epimerase (EC 5.1.3.13), no gene assigned.
- NADPH + H+ + dTDP-4-oxo-L-rhamnose -> NADP + dTDP-rhamnose in the cytosol. dTDP-6-deoxy-L-mannose:NADP+ 4-oxidoreductase (EC 1.1.1.133), no gene assigned.

Subsystem: Streptomycin biosynthesis